# Folate biosynthesis - Salmonella enterica subsp. enterica serovar Typhi Ty2
KEGG pathway stt00790
Organism: Salmonella enterica subsp. enterica serovar Typhi Ty2 (Prokaryotes > Bacteria > Enterobacteria > Salmonella)
Derived from the reference map by orthology, which does not show that the pathway is active here.
Class: Metabolism > Metabolism of cofactors and vitamins

Tetrahydrofolate biosynthesis, GTP => THF (module M00126, complete in this genome):
1) GTP => Formamidopyrimidine nucleoside triphosphate. GTP + H2O <=> Formamidopyrimidine nucleoside triphosphate (R00428, EC 3.5.4.16). Catalysed by GTP cyclohydrolase IA: folE (t0662).
2) Formamidopyrimidine nucleoside triphosphate => 2,5-Diaminopyrimidine nucleoside triphosphate. Formamidopyrimidine nucleoside triphosphate + H2O <=> 2,5-Diaminopyrimidine nucleoside triphosphate + Formate (R05046, EC 3.5.4.16). Catalysed by GTP cyclohydrolase IA: folE.
3) 2,5-Diaminopyrimidine nucleoside triphosphate <=> 2,5-Diamino-6-(5'-triphosphoryl-3',4'-trihydroxy-2'-oxopentyl)-amino-4-oxopyrimidine (R05048, EC 3.5.4.16). Catalysed by GTP cyclohydrolase IA: folE.
4) 2,5-Diamino-6-(5'-triphosphoryl-3',4'-trihydroxy-2'-oxopentyl)-amino-4-oxopyrimidine => 7,8-Dihydroneopterin 3'-triphosphate. 7,8-Dihydroneopterin 3'-triphosphate + H2O <=> 2,5-Diamino-6-(5'-triphosphoryl-3',4'-trihydroxy-2'-oxopentyl)-amino-4-oxopyrimidine (R04639, EC 3.5.4.16). Catalysed by GTP cyclohydrolase IA: folE.
5) 7,8-Dihydroneopterin 3'-triphosphate => Dihydroneopterin phosphate. 7,8-Dihydroneopterin 3'-triphosphate + H2O <=> Dihydroneopterin phosphate + Diphosphate (R04638, EC 3.6.1.67). Catalysed by dihydroneopterin triphosphate diphosphatase: ntpA (t0977).
6) Dihydroneopterin phosphate => 7,8-Dihydroneopterin. Reaction R04621. No gene is listed for this step.
7) 7,8-Dihydroneopterin => 6-(Hydroxymethyl)-7,8-dihydropterin. 7,8-Dihydroneopterin <=> Glycolaldehyde + 6-(Hydroxymethyl)-7,8-dihydropterin (R03504, EC 4.1.2.25). Catalysed by 7,8-dihydroneopterin aldolase/epimerase/oxygenase: folB (t3126).
8) 6-(Hydroxymethyl)-7,8-dihydropterin => 6-Hydroxymethyl-7,8-dihydropterin diphosphate. ATP + 6-(Hydroxymethyl)-7,8-dihydropterin <=> AMP + 6-Hydroxymethyl-7,8-dihydropterin diphosphate (R03503, EC 2.7.6.3). Catalysed by 2-amino-4-hydroxy-6-hydroxymethyldihydropteridine diphosphokinase: folK (t0191).
9) From the product of step 7: 6-(Hydroxymethyl)-7,8-dihydropterin => Dihydropteroate. 6-(Hydroxymethyl)-7,8-dihydropterin + 4-Aminobenzoate <=> Dihydropteroate + H2O (R03066, EC 2.5.1.15). Catalysed by dihydropteroate synthase: folP (t3212).
10) From the product of step 8: 6-Hydroxymethyl-7,8-dihydropterin diphosphate => Dihydropteroate. 6-Hydroxymethyl-7,8-dihydropterin diphosphate + 4-Aminobenzoate <=> Diphosphate + Dihydropteroate (R03067, EC 2.5.1.15). Catalysed by dihydropteroate synthase: folP.
11) Dihydropteroate => Dihydrofolate. ATP + Dihydropteroate + L-Glutamate <=> ADP + Orthophosphate + Dihydrofolate (R02237, EC 6.3.2.12, 6.3.2.17). Catalysed by dihydrofolate synthase / folylpolyglutamate synthase: folC (t0499).
12) Dihydrofolate <=> Tetrahydrofolate. Tetrahydrofolate + NAD+ <=> Dihydrofolate + NADH + H+ (R00936, EC 1.5.1.3). Catalysed by dihydrofolate reductase: folA (t0090). Alternatively: Tetrahydrofolate + NADP+ <=> Dihydrofolate + NADPH + H+ (R00939, EC 1.5.1.3). Catalysed by dihydrofolate reductase: folA.

PreQ1 biosynthesis, GTP => 7-Aminomethyl-7-deazaguanine (module M00988, complete in this genome):
1) GTP => Formamidopyrimidine nucleoside triphosphate. Reaction R00428 (folE), as in step 1 of module M00126.
2) Formamidopyrimidine nucleoside triphosphate => 2,5-Diaminopyrimidine nucleoside triphosphate. Reaction R05046 (folE), as in step 2 of module M00126.
3) 2,5-Diaminopyrimidine nucleoside triphosphate => 2,5-Diamino-6-(5'-triphosphoryl-3',4'-trihydroxy-2'-oxopentyl)-amino-4-oxopyrimidine. Reaction R05048 (folE), as in step 3 of module M00126.
4) 2,5-Diamino-6-(5'-triphosphoryl-3',4'-trihydroxy-2'-oxopentyl)-amino-4-oxopyrimidine => 7,8-Dihydroneopterin 3'-triphosphate. Reaction R04639 (folE), as in step 4 of module M00126.
5) 7,8-Dihydroneopterin 3'-triphosphate => 6-Carboxy-5,6,7,8-tetrahydropterin. 7,8-Dihydroneopterin 3'-triphosphate + H2O <=> 6-Carboxy-5,6,7,8-tetrahydropterin + Acetaldehyde + Triphosphate (R09959, EC 4.1.2.50). Catalysed by 6-pyruvoyltetrahydropterin/6-carboxytetrahydropterin synthase: t2850.
6) 6-Carboxy-5,6,7,8-tetrahydropterin => 7-Carboxy-7-carbaguanine. 6-Carboxy-5,6,7,8-tetrahydropterin <=> 7-Carboxy-7-carbaguanine + Ammonia (R10002, EC 4.3.99.3). Catalysed by 7-carboxy-7-deazaguanine synthase: t2852.
7) 7-Carboxy-7-carbaguanine => 7-Cyano-7-carbaguanine. 2 ATP + Ammonia + 7-Carboxy-7-carbaguanine <=> 2 AMP + 2 Diphosphate + 7-Cyano-7-carbaguanine (R09978, EC 6.3.4.20). Catalysed by 7-cyano-7-deazaguanine synthase: ybaX (t2405).
8) 7-Cyano-7-carbaguanine => 7-Aminomethyl-7-carbaguanine. 7-Aminomethyl-7-carbaguanine + 2 NADP+ <=> 7-Cyano-7-carbaguanine + 2 NADPH + 2 H+ (R07605, EC 1.7.1.13). Catalysed by 7-cyano-7-deazaguanine reductase: t2876.

Molybdenum cofactor biosynthesis, GTP => molybdenum cofactor (module M00880, complete in this genome):
1) GTP => (8S)-3',8-Cyclo-7,8-dihydroguanosine 5'-triphosphate. GTP + S-Adenosyl-L-methionine + Reduced acceptor <=> (8S)-3',8-Cyclo-7,8-dihydroguanosine 5'-triphosphate + 5'-Deoxyadenosine + L-Methionine + Acceptor (R09394, EC 4.1.99.22). Catalysed by GTP 3',8-cyclase: moaA (t2085).
2) (8S)-3',8-Cyclo-7,8-dihydroguanosine 5'-triphosphate => Precursor Z. (8S)-3',8-Cyclo-7,8-dihydroguanosine 5'-triphosphate + H2O <=> Precursor Z + Diphosphate (R11372, EC 4.6.1.17). Catalysed by cyclic pyranopterin monophosphate synthase: moaC (t2083).
3) Precursor Z => Molybdopterin. Precursor Z + 2 Thiocarboxy-[sulfur-carrier protein] <=> Molybdopterin + 2 Sulfur-carrier protein (R09395, EC 2.8.1.12). Catalysed by molybdopterin synthase catalytic subunit: moaE (t2081).
4) Molybdopterin => Adenylated molybdopterin. ATP + Molybdopterin <=> Diphosphate + Adenylated molybdopterin (R09726, EC 2.7.7.75). Catalysed by molybdopterin adenylyltransferase: moaB (t2084); molybdopterin adenylyltransferase: mog (t0008).
5) Adenylated molybdopterin => Molybdoenzyme molybdenum cofactor. Adenylated molybdopterin + Molybdate <=> Molybdoenzyme molybdenum cofactor + AMP + H2O (R09735, EC 2.10.1.1). Catalysed by molybdopterin molybdotransferase: moeA (t2043).

Further reactions:
GTP => 2,5-Diamino-6-(5-phospho-D-ribosylamino)pyrimidin-4(3H)-one. GTP + 4 H2O <=> Formate + 2,5-Diamino-6-(5-phospho-D-ribosylamino)pyrimidin-4(3H)-one + 2 Orthophosphate (R00425, EC 3.5.4.25). Catalysed by GTP cyclohydrolase II: ribA (t1624).
7,8-Dihydroneopterin 3'-triphosphate => 6-Pyruvoyltetrahydropterin. 7,8-Dihydroneopterin 3'-triphosphate <=> 6-Pyruvoyltetrahydropterin + Triphosphate (R04286, EC 4.2.3.12). Catalysed by 6-pyruvoyltetrahydropterin/6-carboxytetrahydropterin synthase: t2850.
7,8-Dihydroneopterin => 7,8-Dihydroxanthopterin. 7,8-Dihydroneopterin + Oxygen <=> 7,8-Dihydroxanthopterin + Formate + Glycolaldehyde (R11037, EC 1.13.11.81). Catalysed by 7,8-dihydroneopterin aldolase/epimerase/oxygenase: folB.
7,8-Dihydroneopterin <=> 7,8-Dihydromonapterin (R11073, EC 5.1.99.8). Catalysed by 7,8-dihydroneopterin aldolase/epimerase/oxygenase: folB.
4-(beta-D-Ribofuranosyl)aniline 5'-phosphate + 6-Hydroxymethyl-7,8-dihydropterin diphosphate => N-[(7,8-Dihydropterin-6-yl)methyl]-4-(beta-D-ribofuranosyl)aniline 5'-phosphate. 6-Hydroxymethyl-7,8-dihydropterin diphosphate + 4-(beta-D-Ribofuranosyl)aniline 5'-phosphate <=> N-[(7,8-Dihydropterin-6-yl)methyl]-4-(beta-D-ribofuranosyl)aniline 5'-phosphate + Diphosphate (R10339, EC 2.5.1.105). Catalysed by 7,8-dihydropterin-6-yl-methyl-4-(beta-D-ribofuranosyl)aminobenzene 5'-phosphate synthase: t2851.
Dihydrofolate <=> Folate. Dihydrofolate + NAD+ <=> Folate + NADH + H+ (R02235, EC 1.5.1.3). Catalysed by dihydrofolate reductase: folA.
Folate => Tetrahydrofolate. Tetrahydrofolate + 2 NAD+ <=> Folate + 2 NADH + 2 H+ (R00937, EC 1.5.1.3). Catalysed by dihydrofolate reductase: folA.
Tetrahydrofolate <=> THF-L-glutamate. ATP + Tetrahydrofolate + L-Glutamate <=> ADP + Orthophosphate + THF-L-glutamate (R00942, EC 6.3.2.17). Catalysed by dihydrofolate synthase / folylpolyglutamate synthase: folC.
Folate => Tetrahydrofolate. Tetrahydrofolate + 2 NADP+ <=> Folate + 2 NADPH + 2 H+ (R00940, EC 1.5.1.3). Catalysed by dihydrofolate reductase: folA.
Dihydrofolate <=> Folate. Dihydrofolate + NADP+ <=> Folate + NADPH + H+ (R02236, EC 1.5.1.3). Catalysed by dihydrofolate reductase: folA.
7,8-Dihydrobiopterin => Tetrahydrobiopterin. Tetrahydrobiopterin + NADP+ <=> 7,8-Dihydrobiopterin + NADPH + H+ (R11765, EC 1.5.1.3). Catalysed by dihydrofolate reductase: folA.
Molybdoenzyme molybdenum cofactor => Guanylyl molybdenum cofactor. Molybdoenzyme molybdenum cofactor + GTP <=> Guanylyl molybdenum cofactor + Diphosphate (R11581, EC 2.7.7.77). Catalysed by molybdenum cofactor guanylyltransferase: mobA (t3626).
Chorismate => 4-Amino-4-deoxychorismate. Chorismate + L-Glutamine <=> 4-Amino-4-deoxychorismate + L-Glutamate (R01716, EC 2.6.1.85). Catalysed by para-aminobenzoate synthetase component II: pabA (t4036); para-aminobenzoate synthetase component I: pabB (t1053).
4-Amino-4-deoxychorismate => 4-Aminobenzoate. 4-Amino-4-deoxychorismate <=> 4-Aminobenzoate + Pyruvate (R05553, EC 4.1.3.38). Catalysed by 4-amino-4-deoxychorismate lyase: pabC (t1722).
THF-polyglutamate <=> THF-polyglutamate. ATP + THF-polyglutamate(n) + L-Glutamate <=> ADP + Orthophosphate + THF-polyglutamate(n+1) (R04241, EC 6.3.2.17). Catalysed by dihydrofolate synthase / folylpolyglutamate synthase: folC.

Compounds on the reference map, across all species:
GTP; Tetrahydrofolate; 5-Phospho-alpha-D-ribose 1-diphosphate; 4-Hydroxybenzoate; Chorismate; Glycolaldehyde; Dihydrobiopterin; Tetrahydrobiopterin; Dihydrofolate; Folate; 4-Aminobenzoate; Sepiapterin; Dihydropteroate; 5,6,7,8-Tetrahydromethanopterin; 6-(Hydroxymethyl)-7,8-dihydropterin; 2,5-Diamino-6-(5-phospho-D-ribosylamino)pyrimidin-4(3H)-one; Pyrimidodiazepine; 7,8-Dihydrobiopterin; THF-polyglutamate; 6-Pyruvoyltetrahydropterin; 6-Lactoyl-5,6,7,8-tetrahydropterin; 6-Hydroxymethyl-7,8-dihydropterin diphosphate; 7,8-Dihydroneopterin; 7,8-Dihydroneopterin 3'-triphosphate; Formamidopyrimidine nucleoside triphosphate; 2,5-Diaminopyrimidine nucleoside triphosphate; Molybdopterin; Dihydroneopterin phosphate; Neopterin; 7,8-Dihydromethanopterin; 2,5-Diamino-6-(5'-triphosphoryl-3',4'-trihydroxy-2'-oxopentyl)-amino-4-oxopyrimidine; Biopterin; THF-L-glutamate; 4-Amino-4-deoxychorismate; 4a-Hydroxytetrahydrobiopterin; 7-Cyano-7-carbaguanine; 7-Aminomethyl-7-carbaguanine; Molybdoenzyme molybdenum cofactor; Precursor Z; Tetrahydrosarcinapterin; Adenylated molybdopterin; Guanylyl molybdenum cofactor; 6-Carboxy-5,6,7,8-tetrahydropterin; 7-Carboxy-7-carbaguanine; L-threo-Tetrahydrobiopterin; 4-(beta-D-Ribofuranosyl)aniline 5'-phosphate; N-[(7,8-Dihydropterin-6-yl)methyl]-4-(beta-D-ribofuranosyl)aniline 5'-phosphate; 7,8-Dihydroneopterin 2'-phosphate; 7,8-Dihydroneopterin 2',3'-cyclic phosphate; 5,6,7,8-Tetrahydromonapterin; 7,8-Dihydromonapterin; 7,8-Dihydroxanthopterin; 7,8-Dihydromonapterin 3'-triphosphate; 4-(beta-D-Ribofuranosyl)phenol 5'-phosphate; (8S)-3',8-Cyclo-7,8-dihydroguanosine 5'-triphosphate; Cytidylyl molybdenum cofactor; Thio-molybdenum cofactor; 6-(1'-Hydroxy-2'-oxopropyl)-tetrahydropterin

Modules complete in this genome:
Tetrahydrofolate biosynthesis, GTP => THF (M00126)
Molybdenum cofactor biosynthesis, GTP => molybdenum cofactor (M00880)
PreQ1 biosynthesis, GTP => 7-Aminomethyl-7-deazaguanine (M00988)

Related pathways:
Purine metabolism; Benzoate degradation; Phenylalanine, tyrosine and tryptophan biosynthesis; One carbon pool by folate; Methane metabolism
